553174.6 (emmamglass/Bacterial_Pathogens_GENRE_Database): Arginine and proline metabolism
Organism: Prevotella melaninogenica ATCC 25845
10 reactions and 12 genes.
The model file names no subsystems; reactions are grouped by the subsystem or pathway that their identifiers have in BiGG, VMH, KEGG or MetaCyc, so a group may be only a fragment of its pathway.
Identifiers like lagg:B0E33_10030 are KEGG genes, often of other species, which seem to stand in for this genome's matching genes.

1. 4-Guanidinobutanamide amidohydrolase (rxn38142_c), EC 3.5.1.4
   4-Guanidinobutanamide + H2O → 4-Guanidinobutanoate + NH3  (cytosol)
   Genes: lagg:B0E33_10030

2. carboxyspermidine carboxy-lyase (spermidine-forming) (rxn15949_c), EC 4.1.1.-, 4.1.1.96
   (2S)-2-amino-5-[(3-aminopropyl)amino]pentanoate + H+ → Spermidine + CO2  (cytosol)
   Genes: pmz:HMPREF0659_A6683

3. carboxynorspermidine carboxy-lyase (norspermidine-forming) (rxn15950_c), EC 4.1.1.-, 4.1.1.96
   (2S)-2-amino-4-[(3-aminopropyl)amino]butanoate + H+ → Bis(3-aminopropyl)amine + CO2  (cytosol)
   Genes: pmz:HMPREF0659_A6683

4. ARGDC (rxn35371_c), EC 4.1.1.19
   L-Arginine + H+ ⇌ CO2 + Agmatine  (cytosol)
   Genes: pmz:HMPREF0659_A5136

5. AGMATINE-DEIMINASE-RXN (rxn30602_c), EC 3.5.3.12
   Agmatine + H2O → N-Carbamoylputrescine + NH3  (cytosol)
   Genes: bhf:C3V43_03630 or bvs:BARVI_02525

6. N-Carbamoylputrescine amidohydrolase (rxn00853_c), EC 3.5.1.53
   N-Carbamoylputrescine + H2O + 2 H+ → CO2 + NH3 + Putrescine  (cytosol)
   Genes: pmz:HMPREF0659_A5981

7. Acetyl-Coa:Putrescine N-Acetyltransferase (rxn00855_c), EC 2.3.1.57
   Putrescine + Acetyl-CoA → N-Acetylputrescine + CoA + H+  (cytosol)
   Genes: pmz:HMPREF0659_A7395 or vni:VIBNI_A1868

8. 4-(Glutamylamino)butanoate amidohydrolase (rxn05128_c), EC 3.5.1.94
   gamma-Glutamyl-GABA + H2O ⇌ GABA + L-Glutamate  (cytosol)
   Genes: paj:PAJ_1760

9. L-erythro-4-Hydroxyglutamate:2-oxoglutarate aminotransferase (rxn32253_c), EC 2.6.1.1, 2.6.1.23
   (2S,4R)-2-amino-4-hydroxypentanedioate + 2-Oxoglutarate ⇌ (2R)-2-hydroxy-4-oxopentanedioate + L-Glutamate  (cytosol)
   Genes: pmz:HMPREF0659_A6793 or pmz:HMPREF0659_A5403

10. Creatinine iminohydrolase (rxn02090_c), EC 3.5.4.1, 3.5.4.21
   Creatinine + H2O + H+ ⇌ N-Methylhydantoin + NH3  (cytosol)
   Genes: loki:Lokiarch_40350

Genes: bhf:C3V43_03630, bvs:BARVI_02525, lagg:B0E33_10030, pmz:HMPREF0659_A6683, pmz:HMPREF0659_A5136, paj:PAJ_1760, pmz:HMPREF0659_A7395, vni:VIBNI_A1868, pmz:HMPREF0659_A6793, pmz:HMPREF0659_A5403, loki:Lokiarch_40350, pmz:HMPREF0659_A5981